ftinit_iMiceBrain_prerefined (BaloniLab/iMiceBrain): N-glycan degradation
Organism: Mus musculus
10 reactions and 9 genes.

1. Glycosylasparaginase, lysosomal
   H2O + N-Acetyl-Beta-D-Glucosaminyl-1,2-Alpha-D-Mannosyl-1,3-(N-Acetyl-Beta-D-Glucosaminyl-1,2-Alpha-D-Mannosyl-1,6)-(N-Acetyl-Beta-D-Glucosaminyl-1,4)-Beta-D-Mannosyl-1,4-N-Acetyl-Beta-D-Glucosaminyl-R → Protein Asparagine + N2M2Nmasn (W/O Peptide Linkage)  (lysosome)
   Genes: Aga

2. Endo-beta-N-acetylglucosaminidase, lysosomal
   H2O + N2M2Nmasn (W/O Peptide Linkage) → N-Acetyl-D-Glucosamine + Reducing GlcNac Removed Form Of N2M2Nmasn (W/O Peptide)  (lysosome)

3. Beta-N-acetylhexosaminidase, lysosomal
   3 H2O + Reducing GlcNac Removed Form Of N2M2Nmasn (W/O Peptide) → (Alpha-D-Mannosyl)2-Beta-D-Mannosyl-N-Acetylglucosamine + 3 N-Acetyl-D-Glucosamine  (lysosome)
   Genes: Hexa or Hexb or (Hexa and Hexb)

4. Alpha-mannosidase, lysosomal
   2 H2O + (Alpha-D-Mannosyl)2-Beta-D-Mannosyl-N-Acetylglucosamine → 2 D-Mannose + Beta-1,4-Mannose-N-Acetylglucosamine  (lysosome)
   Genes: Man2b1

5. Beta-mannosidase, lysosomal
   H2O + Beta-1,4-Mannose-N-Acetylglucosamine → D-Mannose + N-Acetyl-D-Glucosamine  (lysosome)
   Genes: Manba

6. Glycosylasparaginase, lysosomal
   H2O + De-Fuc Form Of Pa6 → Protein Asparagine + De-Fuc Form Of Pa6 (Wo Peptide Linkage)  (lysosome)
   Genes: Aga

7. Endo-beta-N-acetylglucosaminidase, lysosomal
   H2O + De-Fuc Form Of Pa6 (Wo Peptide Linkage) → N-Acetyl-D-Glucosamine + De-Fuc, Reducing GlcNac Removed Form Of Pa6 (w/o Peptide Linkage)  (lysosome)

8. Sialidase, lysosomal
   2 H2O + De-Fuc, Reducing GlcNac Removed Form Of Pa6 (w/o Peptide Linkage) → 2 N-Acetylneuraminate + De-Fuc, Reducing GlcNac Removed, De-Sia Form Of Pa6 (W/O Peptide Linkage)  (lysosome)
   Genes: Ctsa and Glb1 and Galns and Neu1

9. Beta-galactosidase, lysosomal
   2 H2O + De-Fuc, Reducing GlcNac Removed, De-Sia Form Of Pa6 (W/O Peptide Linkage) → De-Fuc, Reducing GlcNac Removed, De-Sia, De-Gal Form Of Pa6 (W/O Peptide Linkage) + 2 D-Galactose  (lysosome)
   Genes: (Ctsa and Glb1 and Galns and Neu1) or (Ctsa and Glb1)

10. Beta-N-acetylhexosaminidase, lysosomal
   2 H2O + De-Fuc, Reducing GlcNac Removed, De-Sia, De-Gal Form Of Pa6 (W/O Peptide Linkage) → (Alpha-D-Mannosyl)2-Beta-D-Mannosyl-N-Acetylglucosamine + 2 N-Acetyl-D-Glucosamine  (lysosome)
   Genes: Hexa or Hexb or (Hexa and Hexb)

Genes: Man2b1, Hexa, Hexb, Manba, Ctsa, Glb1, Galns, Neu1, Aga